AGORA2 Enterococcus faecalis B2211: Purine catabolism
Organism: Enterococcus faecalis B2211
12 reactions and 12 genes.

reaction | equation | compartment | EC | gene rule | PMID
5AIZCDC: 5aizc decarboxylase | 5-amino-1-(5-phospho-D-ribosyl)imidazole-4-carboxylate + H+ → 5-amino-1-(5-phospho-D-ribosyl)imidazole + CO2 | cytosol | 4.1.1.21 | ((SOC_RS11945 or SOC_RS14460) and SOC_RS11950) or (SOC_RS11945 or SOC_RS14460) or SOC_RS11950 | -
ADA: Adenosine Deaminase | Adenosine + H2O + H+ → Inosine + Ammonium | cytosol | 3.5.4.4 | SOC_RS04805 | -
PUNP5: Purine-Nucleoside Phosphorylase (Inosine) | Inosine + phosphate ⇌ Hypoxanthine + alpha-D-Ribose 1-phosphate | cytosol | 2.4.2.1, 2.4.2.15 | SOC_RS04870 or SOC_RS04865 | -
PUNP6: Purine-Nucleoside Phosphorylase (Deoxyinosine) | Deoxyinosine + phosphate ⇌ 2-Deoxy-D-ribose 1-phosphate + Hypoxanthine | cytosol | 2.4.2.1, 2.4.2.4 | SOC_RS04865 or SOC_RS04870 | -
PUNP2: Purine-Nucleoside Phosphorylase (Deoxyadenosine) | 2-deoxyadenosine + phosphate ⇌ 2-Deoxy-D-ribose 1-phosphate + Adenine | cytosol | 2.4.2.1 | SOC_RS04865 or SOC_RS04870 | -
PUNP4: Purine-Nucleoside Phosphorylase (Deoxyguanosine) | Deoxyguanosine + phosphate ⇌ 2-Deoxy-D-ribose 1-phosphate + Guanine | cytosol | 2.4.2.1, 2.4.2.4 | SOC_RS04870 or SOC_RS04865 | -
PUNP3: Purine-Nucleoside Phosphorylase (Guanosine) | Guanosine + phosphate ⇌ Guanine + alpha-D-Ribose 1-phosphate | cytosol | 2.4.2.1, 2.4.2.15 | SOC_RS04865 or SOC_RS04870 | -
ADNUC: adenosine hydrolase | Adenosine + H2O → Adenine + D-ribose | cytosol | 3.2.2.8 | SOC_RS12570 | -
ALLTN: allantoinase | Allantoin + H2O → allantoate + H+ | cytosol | 3.5.2.5 | SOC_RS17715 | -
NTD11: 5-Nucleotidase (IMP) | H2O + IMP → Inosine + phosphate | cytosol | 3.1.3.5, 3.1.3.99 | SOC_RS04485 | -
XPPT: xanthine phosphoribosyltransferase | 5-Phospho-alpha-D-ribose 1-diphosphate + Xanthine → Diphosphate + Xanthosine 5-phosphate | cytosol | 2.4.2.22, 2.4.2.8 | SOC_RS05225 or SOC_RS14475 | -
r0502: Xanthine:NAD+ Oxidoreductase | H2O + NAD+ + Xanthine → H+ + NADH + Urate | cytosol | 1.17.1.4 | SOC_RS15270 and unknown gene and SOC_RS15270 | -